Organism: Bos taurus
Category: Metabolic
Propagated by homology from PW025611

Reactions among these elements
1. Dihydroxyacetone phosphate + NADH => Glycerol 3-phosphate + NAD; catalyst: Glycerol-3-phosphate dehydrogenase [NAD(+)], cytoplasmic (GPD1)
2. Arachidonyl-CoA + Glycerol 3-phosphate => Coenzyme A + LysoPA(20:4(5Z,8Z,11Z,14Z)/0:0); catalyst: Glycerol-3-phosphate acyltransferase (GNPAT)
3. LysoPA(20:4(5Z,8Z,11Z,14Z)/0:0) + Pentadecanoyl-CoA => Coenzyme A + PA(20:4(5Z,8Z,11Z,14Z)/15:0); catalyst: 1-Acyl-sn-glycerol-3-phosphate acyltransferase
4. PA(20:4(5Z,8Z,11Z,14Z)/15:0) + Water => DG(20:4(5Z,8Z,11Z,14Z)/15:0/0:0) + Phosphate; catalyst: Phosphatidate phosphatase
5. DG(20:4(5Z,8Z,11Z,14Z)/15:0/0:0) + Eicosapentaenoyl-CoA => TG(20:4(5Z,8Z,11Z,14Z)/15:0/20:5(5Z,8Z,11Z,14Z,17Z)) + Coenzyme A; catalyst: Diacylglycerol O-acyltransferase

Proteins
Glycerol-3-phosphate dehydrogenase [NAD(+)], cytoplasmic (GPD1, Q5EA88)

Metabolites
Arachidonyl-CoA; Coenzyme A; DG(20:4(5Z,8Z,11Z,14Z)/15:0/0:0); Dihydroxyacetone phosphate; Eicosapentaenoyl-CoA; Glycerol 3-phosphate; Hydrogen Ion; LysoPA(20:4(5Z,8Z,11Z,14Z)/0:0); NAD; NADH; PA(20:4(5Z,8Z,11Z,14Z)/15:0); Pentadecanoyl-CoA; Phosphate; TG(20:4(5Z,8Z,11Z,14Z)/15:0/20:5(5Z,8Z,11Z,14Z,17Z)); Water

Description
A triglyceride (TG, triacylglycerol, TAG, or triacylglyceride) is an ester derived from glycerol and three fatty acids. Triglycerides are the main constituents of body fat in humans and other animals, as well as vegetable fat. They are also present in the blood to enable the bidirectional transference of adipose fat and blood glucose from the liver, and are a major component of human skin oils. (Wikipedia) De novo biosynthesis of triglycerides is also known as the phosphatidic acid pathway, and it is mainly associated with the liver and adipose tissue. All membrane-localized enzymes are coloured dark green in the image. First, dihydroxyacetone phosphate (or glycerone phosphate) from glycolysis is used by the cytosolic enzyme glycerol-3-phosphate dehydrogenase [NAD(+)] to synthesize sn-glycerol 3-phosphate. Second, the mitochondrial outer membrane enzyme glycerol-3-phosphate acyltransferase esterifies an acyl-group to the sn-1 position of sn-glycerol 3-phosphate to form 1-acyl-sn-glycerol 3-phosphate (lysophosphatidic acid or LPA). The next three steps are localized to the endoplasmic reticulum membrane. The enzyme 1-acyl-sn-glycerol-3-phosphate acyltransferase converts LPA into phosphatidic acid (1,2-diacyl-sn-glycerol 3-phosphate) by esterifying an acyl-group to the sn-2 position of the glycerol backbone. Next, magnesium-dependent phosphatidate phosphatase catalyzes the conversion of phosphatidic acid into diacylglycerol. Last, the enzyme diacylglycerol O-acyltransferase synthesizes triacylglycerol from diacylglycerol and a fatty acyl-CoA.

Pathway: De Novo Triacylglycerol Biosynthesis TG(20:4(5Z,8Z,11Z,14Z)/15:0/20:5(5Z,8Z,11Z,14Z,17Z)) (PW158705)